# Pinene, camphor and geraniol degradation - Streptomyces sp. CCM_MD2014
KEGG pathway strd00907
Organism: Streptomyces sp. CCM_MD2014 (Prokaryotes > Bacteria > Actinomycetota > Streptomyces)
Derived from the reference map by orthology, which does not show that the pathway is active here.
Class: Metabolism > Metabolism of terpenoids and polyketides

## Reactions
* 3-Hydroxy-3-(4-methylpent-3-en-1-yl)glutaryl-CoA => 7-Methyl-3-oxo-6-octenoyl-CoA. 3-Hydroxy-3-(4-methylpent-3-en-1-yl)glutaryl-CoA <=> 7-Methyl-3-oxo-6-octenoyl-CoA + Acetate (R08090, EC 4.1.3.4). Catalysed by hydroxymethylglutaryl-CoA lyase: NI25_24965.
* 7-Methyl-3-oxo-6-octenoyl-CoA => 5-Methylhex-4-enoyl-CoA. 7-Methyl-3-oxo-6-octenoyl-CoA + CoA <=> 5-Methylhex-4-enoyl-CoA + Acetyl-CoA (R08091, EC 2.3.1.16). Catalysed by acetyl-CoA acyltransferase: NI25_09245.
* (2E)-5-Methylhexa-2,4-dienoyl-CoA => 3-Hydroxy-5-methylhex-4-enoyl-CoA. (2E)-5-Methylhexa-2,4-dienoyl-CoA + H2O <=> 3-Hydroxy-5-methylhex-4-enoyl-CoA (R08093, EC 4.2.1.17). Catalysed by enoyl-CoA hydratase: NI25_11930; 3-hydroxyacyl-CoA dehydrogenase / enoyl-CoA hydratase / 3-hydroxybutyryl-CoA epimerase: NI25_04755.
* 3-Hydroxy-5-methylhex-4-enoyl-CoA => 5-Methyl-3-oxo-4-hexenoyl-CoA. 3-Hydroxy-5-methylhex-4-enoyl-CoA + NAD+ <=> 5-Methyl-3-oxo-4-hexenoyl-CoA + NADH + H+ (R08094, EC 1.1.1.35). Catalysed by 3-hydroxyacyl-CoA dehydrogenase / enoyl-CoA hydratase / 3-hydroxybutyryl-CoA epimerase: NI25_04755.
* 5-Methyl-3-oxo-4-hexenoyl-CoA => 3-Methylcrotonyl-CoA. 5-Methyl-3-oxo-4-hexenoyl-CoA + CoA <=> 3-Methylcrotonyl-CoA + Acetyl-CoA (R08095, EC 2.3.1.16). Catalysed by acetyl-CoA acyltransferase: NI25_09245.
* cis-2-Methyl-5-isopropylhexa-2,5-dienoyl-CoA => 3-Hydroxy-2,6-dimethyl-5-methylene-heptanoyl-CoA. cis-2-Methyl-5-isopropylhexa-2,5-dienoyl-CoA + H2O <=> 3-Hydroxy-2,6-dimethyl-5-methylene-heptanoyl-CoA (R06411, EC 4.2.1.17). Catalysed by enoyl-CoA hydratase: NI25_11930; 3-hydroxyacyl-CoA dehydrogenase / enoyl-CoA hydratase / 3-hydroxybutyryl-CoA epimerase: NI25_04755.
* trans-2-Methyl-5-isopropylhexa-2,5-dienoyl-CoA => 3-Hydroxy-2,6-dimethyl-5-methylene-heptanoyl-CoA. trans-2-Methyl-5-isopropylhexa-2,5-dienoyl-CoA + H2O <=> 3-Hydroxy-2,6-dimethyl-5-methylene-heptanoyl-CoA (R06412, EC 4.2.1.17). Catalysed by enoyl-CoA hydratase: NI25_11930; 3-hydroxyacyl-CoA dehydrogenase / enoyl-CoA hydratase / 3-hydroxybutyryl-CoA epimerase: NI25_04755.
